One subsystem of 100_or_mb1_mdr_rdr_dp_mb2_lib_bz_fix (JorgeAEP/JorgeEspejel_MasterThesis), a genome-scale metabolic model of an organism or community that the file does not name: 16 reactions and 21 genes.
The model file names no subsystems; reactions are grouped by the subsystem or pathway that their identifiers have in BiGG, VMH, KEGG or MetaCyc, so a group may be only a fragment of its pathway.

reaction | equation | compartment | EC | gene rule | PMID
Aspartate kinase | L-Aspartate + ATP ⇌ 4-Phospho-L-aspartate + ADP | cytosol | 2.7.2.4 | DNMBOK_00067 or DNMBOK_02247 | -
Aspartate-semialdehyde dehydrogenase | L-Aspartate 4-semialdehyde + NADP+ + Phosphate ⇌ 4-Phospho-L-aspartate + H+ + NADPH | cytosol | 1.2.1.11 | DNMBOK_00823 | -
L-allo-threonine dehydrogenase | L-Allo-threonine + NADP+ ⇌ L-2-Amino-3-oxobutanoate + H+ + NADPH | cytosol | 1.1.1.381 | DNMBOK_00225 or DNMBOK_03717 | -
Homoserine dehydrogenase (NADPH) | L-Homoserine + NADP+ ⇌ L-Aspartate 4-semialdehyde + H+ + NADPH | cytosol | 1.1.1.3 | DNMBOK_02247 | -
Dihydrodipicolinate synthase | L-Aspartate 4-semialdehyde + Pyruvate → 2,3-Dihydrodipicolinate + 2 H2O + H+ | cytosol | - | DNMBOK_02380 or DNMBOK_03610 | -
Dihydrodipicolinate reductase (NADPH) | 2,3-Dihydrodipicolinate + H+ + NADPH → NADP+ + 2,3,4,5-Tetrahydrodipicolinate | cytosol | 1.3.1.26 | DNMBOK_02535 or DNMBOK_04849 | -
Tetrahydrodipicolinate succinylase | H2O + Succinyl-CoA + 2,3,4,5-Tetrahydrodipicolinate → CoA + N-Succinyl-2-L-amino-6-oxoheptanedioate | cytosol | 2.3.1.117 | DNMBOK_02190 or DNMBOK_04942 | -
Succinyldiaminopimelate transaminase | 2-Oxoglutarate + N-Succinyl-LL-2,6-diaminoheptanedioate ⇌ L-Glutamate + N-Succinyl-2-L-amino-6-oxoheptanedioate | cytosol | 2.6.1.17 | DNMBOK_00048 or DNMBOK_04140 | -
Homoserine kinase | ATP + L-Homoserine → ADP + H+ + O-Phospho-L-homoserine | cytosol | 2.7.1.39 | DNMBOK_02246 | -
Threonine synthase | H2O + O-Phospho-L-homoserine → Phosphate + L-Threonine | cytosol | 4.2.3.1 | DNMBOK_02245 | -
Threonine aldolase | L-Threonine → Acetaldehyde + Glycine | cytosol | 4.1.2.48, 4.1.2.5 | DNMBOK_02222 or DNMBOK_02439 | -
Succinyl-diaminopimelate desuccinylase | H2O + N-Succinyl-LL-2,6-diaminoheptanedioate → LL-2,6-Diaminoheptanedioate + Succinate | cytosol | 3.5.1.18 | - | -
Diaminopimelate epimerase | LL-2,6-Diaminoheptanedioate ⇌ Meso-2,6-Diaminoheptanedioate | cytosol | 5.1.1.7 | DNMBOK_04583 | -
Diaminopimelate decarboxylase | Meso-2,6-Diaminoheptanedioate + H+ → CO2 + L-Lysine | cytosol | 4.1.1.20 | DNMBOK_01813 or DNMBOK_03132 | -
Lysine decarboxylase | H+ + L-Lysine → 1,5-Diaminopentane + CO2 | cytosol | 4.1.1.18 | DNMBOK_03874 | -
L-allo-Threonine Aldolase | L-Allo-threonine → Acetaldehyde + Glycine | cytosol | - | DNMBOK_02222 or DNMBOK_02439 | -

Genes: DNMBOK_00823, DNMBOK_00067, DNMBOK_02247, DNMBOK_00225, DNMBOK_03717, DNMBOK_01813, DNMBOK_03132, DNMBOK_04583, DNMBOK_02535, DNMBOK_04849, DNMBOK_02380, DNMBOK_03610, DNMBOK_02246, DNMBOK_03874, DNMBOK_00048, DNMBOK_04140, DNMBOK_02190, DNMBOK_04942, DNMBOK_02222, DNMBOK_02439, DNMBOK_02245

Subsystem: Threonine and Lysine Metabolism